One subsystem of Listeria monocytogenes J0161 SEED model (ModelSEED/ProjectNotebooks), a genome-scale metabolic model of Listeria monocytogenes J0161: 8 reactions and 9 genes.

reaction | equation | compartment | EC | gene rule | PMID
Chorismate hydroxymutase | Chorismate <=> Isochorismate | cytosol | 5.4.4.2 | peg.747 | -
2-succinyl-5-enolpyruvyl-6-hydroxy-3-cyclohexene-1-carboxylate | 2-Oxoglutarate + H+ + Isochorismate => CO2 + 2-Succinyl-5-enolpyruvyl-6-hydroxy-3-cyclohexene-1-carboxylate | cytosol | 2.2.1.9 | peg.746 | -
2-succinyl-6-hydroxy-2,4-cyclohexadiene-1-carboxylate synthase | 2-Succinyl-5-enolpyruvyl-6-hydroxy-3-cyclohexene-1-carboxylate => Pyruvate + SHCHC | cytosol | 4.2.99.20 | peg.745 | -
O-succinylbenzoate-CoA synthase | SHCHC => H2O + Succinylbenzoate | cytosol | 4.2.1.- | peg.2593 | -
O-Succinylbenzoate:CoA ligase (AMP-forming) | ATP + CoA + H+ + Succinylbenzoate => PPi + AMP + Succinylbenzoyl-CoA | cytosol | 6.2.1.26 | peg.743 | -
rxn05024 | H+ + Succinylbenzoyl-CoA => H2O + 1,4-Dihydroxy-2-naphthoyl-CoA | cytosol | 4.1.3.36 | peg.744 | -
rxn04673 | 1-4-Dihydroxy-2-naphthoate + Phytyl diphosphate => CO2 + PPi + H+ + Demethylphylloquinone | cytosol | 2.5.1.- | peg.748 | -
rxn04674 | S-Adenosyl-L-methionine + Demethylphylloquinone => S-Adenosyl-homocysteine + H+ + Vitamin K1 | cytosol | 2.1.1.- | peg.140 or peg.1677 | -

Genes: peg.747, peg.746, peg.745, peg.744, peg.748, peg.743, peg.140, peg.1677, peg.2593

Subsystem: Menaquinone and Phylloquinone Biosynthesis